Arginine and proline metabolism - Pseudomonas putida NBRC 14164
KEGG pathway ppun00330
Organism: Pseudomonas putida NBRC 14164 (Prokaryotes > Bacteria > other Gammaproteobacteria > Pseudomonas)
The steps and any description are KEGG's general ones. This genome's genes are matched to them by orthology.
Class: Metabolism > Amino acid metabolism

Arginine succinyltransferase pathway, arginine => glutamate (module M00879, complete in this genome):
(1) L-Arginine => N2-Succinyl-L-arginine. Succinyl-CoA + L-Arginine <=> CoA + N2-Succinyl-L-arginine (R00832, EC 2.3.1.109). Catalysed by arginine N-succinyltransferase: aruF (PP4_13400), aruG (PP4_13410).
(2) N2-Succinyl-L-arginine => N2-Succinyl-L-ornithine. N2-Succinyl-L-arginine + 2 H2O <=> N2-Succinyl-L-ornithine + CO2 + 2 Ammonia (R04189, EC 3.5.3.23). Catalysed by succinylarginine dihydrolase: astB (PP4_13430).
(3) N2-Succinyl-L-ornithine => N-Succinyl-L-glutamate 5-semialdehyde. N2-Succinyl-L-ornithine + 2-Oxoglutarate <=> N-Succinyl-L-glutamate 5-semialdehyde + L-Glutamate (R04217, EC 2.6.1.81). Catalysed by succinylornithine aminotransferase: argD (PP4_13390).
(4) N-Succinyl-L-glutamate 5-semialdehyde => N-Succinyl-L-glutamate. N-Succinyl-L-glutamate 5-semialdehyde + NAD+ + H2O <=> N-Succinyl-L-glutamate + NADH + H+ (R05049, EC 1.2.1.71). Catalysed by succinylglutamic semialdehyde dehydrogenase: astD (PP4_13420).
(5) N-Succinyl-L-glutamate => L-Glutamate. N-Succinyl-L-glutamate + H2O <=> L-Glutamate + Succinate (R00411, EC 3.5.1.96). Catalysed by succinylglutamate desuccinylase: astE (PP4_13450).

Proline biosynthesis, glutamate => proline (module M00015, complete in this genome):
(1) L-Glutamate => L-Glutamyl 5-phosphate. ATP + L-Glutamate <=> ADP + L-Glutamyl 5-phosphate (R00239, EC 2.7.2.11). Catalysed by glutamate 5-kinase: proB (PP4_45840).
(2) L-Glutamyl 5-phosphate => L-Glutamate 5-semialdehyde. L-Glutamate 5-semialdehyde + Orthophosphate + NADP+ <=> L-Glutamyl 5-phosphate + NADPH + H+ (R03313, EC 1.2.1.41). Catalysed by glutamate-5-semialdehyde dehydrogenase: proA (PP4_48780).
(3) L-Glutamate 5-semialdehyde <=> (S)-1-Pyrroline-5-carboxylate. L-Glutamate 5-semialdehyde <=> (S)-1-Pyrroline-5-carboxylate + H2O (R03314). Non-enzymatic.
(4) (S)-1-Pyrroline-5-carboxylate <=> L-Proline. L-Proline + NADP+ <=> (S)-1-Pyrroline-5-carboxylate + NADPH + H+ (R01251, EC 1.5.1.2). Catalysed by pyrroline-5-carboxylate reductase: proC (PP4_20530), proC (PP4_51600).

Proline degradation, proline => glutamate (module M00970, complete in this genome):
(1) L-Proline => (S)-1-Pyrroline-5-carboxylate. L-Proline + Quinone <=> (S)-1-Pyrroline-5-carboxylate + Hydroquinone (R01253, EC 1.5.5.2). Catalysed by RHH-type transcriptional regulator, proline utilization regulon repressor / proline dehydrogenase / delta 1-pyrroline-5-carboxylate dehydrogenase: putA (PP4_50110).
(2) (S)-1-Pyrroline-5-carboxylate <=> L-Glutamate 5-semialdehyde. L-Glutamate 5-semialdehyde <=> (S)-1-Pyrroline-5-carboxylate + H2O (R03314). Non-enzymatic.
(3) L-Glutamate 5-semialdehyde => L-Glutamate. L-Glutamate 5-semialdehyde + NADP+ + H2O <=> L-Glutamate + NADPH + H+ (R13148, EC 1.2.1.88). Catalysed by RHH-type transcriptional regulator, proline utilization regulon repressor / proline dehydrogenase / delta 1-pyrroline-5-carboxylate dehydrogenase: putA.

Polyamine biosynthesis, arginine => agmatine => putrescine => spermidine (module M00133, partly present):
(1) L-Arginine => Agmatine. L-Arginine <=> Agmatine + CO2 (R00566, EC 4.1.1.19). Catalysed by arginine decarboxylase: adiA (PP4_16160); arginine decarboxylase: speA (PP4_06390).
(2) Agmatine => Putrescine. Agmatine + H2O <=> Putrescine + Urea (R01157, EC 3.5.3.11). Catalysed by agmatinase: speB (PP4_31380), speB (PP4_36200).
(3) New starting compound: S-Adenosyl-L-methionine => S-Adenosylmethioninamine. Reaction R00178. No gene is listed for this step.
(4) S-Adenosylmethioninamine + Putrescine => Spermidine. S-Adenosylmethioninamine + Putrescine <=> 5'-Methylthioadenosine + Spermidine (R01920, EC 2.5.1.16). Catalysed by spermidine synthase: PP4_05960, PP4_30960.

GABA biosynthesis, prokaryotes, putrescine => GABA (module M00136, partly present):
(1) Putrescine => gamma-L-Glutamylputrescine. Reaction R07414. No gene is listed for this step.
(2) gamma-L-Glutamylputrescine => gamma-Glutamyl-gamma-aminobutyraldehyde. gamma-L-Glutamylputrescine + H2O + Oxygen <=> gamma-Glutamyl-gamma-aminobutyraldehyde + Ammonia + Hydrogen peroxide (R07415, EC 1.4.3.-). Catalysed by gamma-glutamylputrescine oxidase: PP4_12720, PP4_18730, PP4_18880, PP4_25180, PP4_27560, PP4_53380.
(3) gamma-Glutamyl-gamma-aminobutyraldehyde => 4-(L-gamma-Glutamylamino)butanoate. gamma-Glutamyl-gamma-aminobutyraldehyde + NAD+ + H2O <=> 4-(L-gamma-Glutamylamino)butanoate + NADH + H+ (R07417, EC 1.2.1.99). Catalysed by 4-(gamma-glutamylamino)butanal dehydrogenase: PP4_12200, PP4_32550. Alternatively: gamma-Glutamyl-gamma-aminobutyraldehyde + NADP+ + H2O <=> 4-(L-gamma-Glutamylamino)butanoate + NADPH + H+ (R07418, EC 1.2.1.99). Catalysed by 4-(gamma-glutamylamino)butanal dehydrogenase: PP4_12200, PP4_32550.
(4) 4-(L-gamma-Glutamylamino)butanoate => 4-Aminobutanoate. Reaction R07419. No gene is listed for this step.

GABA biosynthesis, eukaryotes, putrescine => GABA (module M00135, partly present):
(1) Putrescine => N-Acetylputrescine. Reaction R01156. No gene is listed for this step.
(2) N-Acetylputrescine => N4-Acetylaminobutanal. N-Acetylputrescine + H2O + Oxygen <=> N4-Acetylaminobutanal + Ammonia + Hydrogen peroxide (R04025, EC 1.4.3.4). Catalysed by monoamine oxidase: lao (PP4_19560), PP4_50490.
(3) N4-Acetylaminobutanal => 4-Acetamidobutanoate. N4-Acetylaminobutanal + NAD+ + H2O <=> 4-Acetamidobutanoate + NADH + H+ (R05050, EC 1.2.1.3). Catalysed by aldehyde dehydrogenase (NAD+): yfmT (PP4_20800), PP4_21020, PP4_48050.
(4) 4-Acetamidobutanoate => 4-Aminobutanoate. Reaction R01987. No gene is listed for this step.

Further reactions:
(S)-1-Pyrroline-5-carboxylate <=> L-Proline. L-Proline + NAD+ <=> (S)-1-Pyrroline-5-carboxylate + NADH + H+ (R01248, EC 1.5.1.2). Catalysed by pyrroline-5-carboxylate reductase: proC.
L-Ornithine => Putrescine. L-Ornithine <=> Putrescine + CO2 (R00670, EC 4.1.1.17). Catalysed by ornithine decarboxylase: PP4_44090.
4-Guanidinobutanamide => 4-Guanidinobutanoate. 4-Guanidinobutanamide + H2O <=> 4-Guanidinobutanoate + Ammonia (R03180, EC 3.5.1.4). Catalysed by amidase: PP4_24780, PP4_27220, PP4_28770.
4-Guanidinobutanoate <=> 4-Aminobutanoate. 4-Guanidinobutanoate + H2O <=> 4-Aminobutanoate + Urea (R01990, EC 3.5.3.7). Catalysed by guanidinobutyrase: gbuA (PP4_12970).
L-Arginine => 5-Guanidino-2-oxopentanoate. L-Arginine + Pyruvate <=> 5-Guanidino-2-oxopentanoate + L-Alanine (R08197, EC 2.6.1.84). Catalysed by arginine:pyruvate transaminase: aspC (PP4_21010).
5-Guanidino-2-oxopentanoate => 4-Guanidinobutanal. 5-Guanidino-2-oxopentanoate <=> 4-Guanidinobutanal + CO2 (R03178, EC 4.1.1.75). Catalysed by 5-guanidino-2-oxopentanoate decarboxylase: PP4_20990.
4-Guanidinobutanal => 4-Guanidinobutanoate. 4-Guanidinobutanal + NAD+ + H2O <=> 4-Guanidinobutanoate + NADH + H+ (R03177, EC 1.2.1.54). Catalysed by 4-guanidinobutyraldehyde dehydrogenase / NAD-dependent aldehyde dehydrogenase: PP4_53430.
Agmatine => N-Carbamoylputrescine. Agmatine + H2O <=> N-Carbamoylputrescine + Ammonia (R01416, EC 3.5.3.12). Catalysed by agmatine deiminase: aguA (PP4_02870).
4-Aminobutyraldehyde => 4-Aminobutanoate. 4-Aminobutyraldehyde + NADP+ + H2O <=> 4-Aminobutanoate + NADPH + H+ (R01986, EC 1.2.1.3). Catalysed by aldehyde dehydrogenase (NAD+): yfmT, PP4_21020, PP4_48050.
4-Aminobutyraldehyde => 4-Aminobutanoate. 4-Aminobutyraldehyde + NAD+ + H2O <=> 4-Aminobutanoate + NADH + H+ (R02549, EC 1.2.1.19, 1.2.1.3, 1.2.1.-). Catalysed by aldehyde dehydrogenase (NAD+): yfmT, PP4_21020, PP4_48050; aminobutyraldehyde dehydrogenase: prr (PP4_42310); 4-guanidinobutyraldehyde dehydrogenase / NAD-dependent aldehyde dehydrogenase: PP4_53430.
Putrescine => 4-Aminobutyraldehyde. Putrescine + Pyruvate <=> 4-Aminobutyraldehyde + L-Alanine (R08714, EC 2.6.1.113). Catalysed by putrescine---pyruvate transaminase: PP4_32560, PP4_36420, spuC (PP4_52540).
Carboxyspermidine => Spermidine. Carboxyspermidine <=> Spermidine + CO2 (R09081, EC 4.1.1.96). Catalysed by carboxynorspermidine decarboxylase: nspC (PP4_28800).
Creatine => Urea + Sarcosine. Creatine + H2O <=> Sarcosine + Urea (R01566, EC 3.5.3.3). Catalysed by creatinase: PP4_21260.
Creatinine => N-Methylhydantoin. Creatinine + H2O <=> N-Methylhydantoin + Ammonia (R02922, EC 3.5.4.21). Catalysed by cytosine/creatinine deaminase: codA (PP4_25660), PP4_36680.
N-Methylhydantoin <=> N-Carbamoylsarcosine. ATP + N-Methylhydantoin + 2 H2O <=> ADP + Orthophosphate + N-Carbamoylsarcosine (R03187, EC 3.5.2.14). Catalysed by N-methylhydantoinase A: hyuA (PP4_20620), hyuA (PP4_23240); N-methylhydantoinase B: hyuB (PP4_20630), hyuB (PP4_23250).
L-Glutamate 5-semialdehyde => L-Glutamate. L-Glutamate 5-semialdehyde + NAD+ + H2O <=> L-Glutamate + NADH + H+ (R00245, EC 1.2.1.88). Catalysed by RHH-type transcriptional regulator, proline utilization regulon repressor / proline dehydrogenase / delta 1-pyrroline-5-carboxylate dehydrogenase: putA.
(S)-1-Pyrroline-5-carboxylate => L-Glutamate. (S)-1-Pyrroline-5-carboxylate + NAD+ + 2 H2O <=> L-Glutamate + NADH + H+ (R00707, EC 1.2.1.88). Catalysed by RHH-type transcriptional regulator, proline utilization regulon repressor / proline dehydrogenase / delta 1-pyrroline-5-carboxylate dehydrogenase: putA.
L-1-Pyrroline-3-hydroxy-5-carboxylate => Hydroxyproline. Hydroxyproline + NAD+ <=> L-1-Pyrroline-3-hydroxy-5-carboxylate + NADH + H+ (R03291, EC 1.5.1.2). Catalysed by pyrroline-5-carboxylate reductase: proC.
L-1-Pyrroline-3-hydroxy-5-carboxylate => Hydroxyproline. Hydroxyproline + NADP+ <=> L-1-Pyrroline-3-hydroxy-5-carboxylate + NADPH + H+ (R03293, EC 1.5.1.2). Catalysed by pyrroline-5-carboxylate reductase: proC.
L-4-Hydroxyglutamate semialdehyde => L-erythro-4-Hydroxyglutamate. L-erythro-4-Hydroxyglutamate + NADH + H+ <=> L-4-Hydroxyglutamate semialdehyde + NAD+ + H2O (R05051, EC 1.2.1.88). Catalysed by RHH-type transcriptional regulator, proline utilization regulon repressor / proline dehydrogenase / delta 1-pyrroline-5-carboxylate dehydrogenase: putA.
L-erythro-4-Hydroxyglutamate => (4R)-4-Hydroxy-2-oxoglutarate. L-erythro-4-Hydroxyglutamate + 2-Oxoglutarate <=> (4R)-4-Hydroxy-2-oxoglutarate + L-Glutamate (R05052, EC 2.6.1.1). Catalysed by aspartate aminotransferase: aspB (PP4_20640), aspB (PP4_26470).
L-1-Pyrroline-3-hydroxy-5-carboxylate => L-erythro-4-Hydroxyglutamate. L-1-Pyrroline-3-hydroxy-5-carboxylate + NAD+ + 2 H2O <=> L-erythro-4-Hydroxyglutamate + NADH + H+ (R04444, EC 1.2.1.88). Catalysed by RHH-type transcriptional regulator, proline utilization regulon repressor / proline dehydrogenase / delta 1-pyrroline-5-carboxylate dehydrogenase: putA.
L-1-Pyrroline-3-hydroxy-5-carboxylate => L-erythro-4-Hydroxyglutamate. L-1-Pyrroline-3-hydroxy-5-carboxylate + NADP+ + 2 H2O <=> L-erythro-4-Hydroxyglutamate + NADPH + H+ (R04445, EC 1.2.1.88). Catalysed by RHH-type transcriptional regulator, proline utilization regulon repressor / proline dehydrogenase / delta 1-pyrroline-5-carboxylate dehydrogenase: putA.
L-Ornithine <=> L-Proline. L-Ornithine <=> L-Proline + Ammonia (R00671, EC 4.3.1.12). Catalysed by ornithine cyclodeaminase: PP4_23000.
Peptide => L-Proline. Peptide + H2O <=> L-Proline + Peptide (R00135, EC 3.4.11.5). Catalysed by proline iminopeptidase: pip (PP4_50950).
Carboxynorspermidine => Norspermidine. Carboxynorspermidine <=> Norspermidine + CO2 (R09082, EC 4.1.1.96). Catalysed by carboxynorspermidine decarboxylase: nspC.

Compounds on the reference map, across all species:
Peptide; S-Adenosyl-L-methionine; Pyruvate; L-Glutamate; Glyoxylate; L-Arginine; L-Ornithine; Urea; Putrescine; L-Proline; Agmatine; Sarcosine; p-Coumaroyl-CoA; Creatine; Spermidine; 4-Aminobutanoate; Feruloyl-CoA; 5-Aminopentanoate; N-Carbamoylputrescine; L-Aspartate 4-semialdehyde; Nitric oxide; 4-Aminobutyraldehyde; Guanidinoacetate; Spermine; D-Proline; Creatinine; Homocarnosine; 1,3-Diaminopropane; 4-Guanidinobutanoate; N-Carbamoylsarcosine; 5-Amino-2-oxopentanoic acid; S-Adenosylmethioninamine; Hydroxyproline; L-Glutamate 5-semialdehyde; N-Acetyl-L-glutamate 5-semialdehyde; Nopaline; Phosphocreatine; N-Methylhydantoin; 4-Guanidinobutanal; N-Acetylputrescine; 4-Acetamidobutanoate; 4-Guanidinobutanamide; Phosphoguanidinoacetate; L-Glutamyl 5-phosphate; N2-Succinyl-L-arginine; Norspermidine; N2-Succinyl-L-ornithine; 1-Pyrroline-2-carboxylate; 5-Guanidino-2-oxopentanoate; (S)-1-Pyrroline-5-carboxylate; Octopine; L-1-Pyrroline-3-hydroxy-5-carboxylate; trans-3-Hydroxy-L-proline; N-Succinyl-L-glutamate; N-Succinyl-L-glutamate 5-semialdehyde; N(omega)-Hydroxyarginine; N4-Acetylaminobutanal; L-4-Hydroxyglutamate semialdehyde; L-Arginine phosphate; (4R)-4-Hydroxy-2-oxoglutarate; L-erythro-4-Hydroxyglutamate; Feruloylputrescine; gamma-L-Glutamylputrescine; gamma-Glutamyl-gamma-aminobutyraldehyde; 4-(L-gamma-Glutamylamino)butanoate; Carboxyspermidine; Carboxynorspermidine; p-Coumaroylputrescine; cis-3-Hydroxy-L-proline

Modules complete in this genome:
Proline biosynthesis, glutamate => proline (M00015)
Arginine succinyltransferase pathway, arginine => glutamate (M00879)
Proline degradation, proline => glutamate (M00970)

Related pathways:
Citrate cycle (TCA cycle); Arginine biosynthesis; Alanine, aspartate and glutamate metabolism; Glycine, serine and threonine metabolism; Cysteine and methionine metabolism; Lysine degradation; beta-Alanine metabolism; D-Amino acid metabolism; Glutathione metabolism; Glyoxylate and dicarboxylate metabolism; Butanoate metabolism; Pantothenate and CoA biosynthesis
